One subsystem of filtered-Reactions.tbl (DriesClose/Validation-PaRMMoSaHN), a genome-scale metabolic model of an organism or community that the file does not name: 34 reactions and 16 genes.

- NADP + Ethanol <=> H+ + NADPH + Acetaldehyde in the cytosol. Ethanol:NADP+ oxidoreductase (EC 1.1.1.2), encoded by HFBJIN_09995 or HFBJIN_12605.
- NADP + Glycerol <=> H+ + NADPH + D-Glyceraldehyde in the cytosol. Glycerol:NADP+ oxidoreductase (EC 1.1.1.2), encoded by HFBJIN_09995 or HFBJIN_12605 or HFBJIN_19080.
- NAD + CoA + Butanal <=> H+ + NADH + Butyryl-CoA in the cytosol. butanal:NAD+ oxidoreductase (CoA-acylating) (EC 1.2.1.57), encoded by HFBJIN_01535 or HFBJIN_19615.
- NADP + CoA + Butanal <=> H+ + NADPH + Butyryl-CoA in the cytosol. butanal:NADP+ oxidoreductase (CoA-acylating) (EC 1.2.1.57), encoded by HFBJIN_01535.
- Acetyl-CoA + Butyryl-CoA <=> CoA + 3-Oxohexanoyl-CoA in the cytosol. butanoyl-CoA:acetyl-CoA C-butanoyltransferase (EC 2.3.1.9, 2.3.1.16), encoded by HFBJIN_02335 or HFBJIN_18645.
- NAD + (S)-Hydroxyhexanoyl-CoA <=> H+ + NADH + 3-Oxohexanoyl-CoA in the cytosol. (S)-Hydroxyhexanoyl-CoA:NAD+ oxidoreductase (EC 1.1.1.35), encoded by HFBJIN_01740.
- NAD + (S)-3-Hydroxybutyryl-CoA <=> H+ + NADH + Acetoacetyl-CoA in the cytosol. (S)-3-Hydroxybutanoyl-CoA:NAD+ oxidoreductase (EC 1.1.1.35), encoded by HFBJIN_01740.
- 2 Acetyl-CoA <=> CoA + Acetoacetyl-CoA in the cytosol. Acetyl-CoA:acetyl-CoA C-acetyltransferase (EC 2.3.1.16, 2.3.1.9), encoded by HFBJIN_02335 or HFBJIN_18645.
- NADP + Tryptophol <=> H+ + NADPH + Indoleacetaldehyde in the cytosol. indole-3-ethanol:NADP+ oxidoreductase (EC 1.1.1.2), encoded by HFBJIN_09995 or HFBJIN_12605.
- (S)-3-Hydroxybutyryl-CoA <=> H2O + Crotonyl-CoA in the cytosol. (S)-3-Hydroxybutanoyl-CoA hydro-lyase (EC 4.2.1.150), encoded by HFBJIN_23100.
- (R)-3-Hydroxybutanoyl-CoA <=> H2O + Crotonyl-CoA in the cytosol. (3R)-3-Hydroxybutanoyl-CoA hydro-lyase (EC 4.2.1.150), encoded by HFBJIN_23100.
- H2O + H+ + Crotonyl-CoA <=> 3-Hydroxybutanoyl-CoA in the cytosol. rxn03874 (EC 4.2.1.150), encoded by HFBJIN_23100.
- 2 NADH + Crotonyl-CoA + 2 Oxidizedferredoxin => 2 NAD + Butyryl-CoA + 2 Reducedferredoxin in the cytosol. Butyryl-CoA dehydrogenase (Etf complex) (EC 1.3.1.109), encoded by HFBJIN_01670 or HFBJIN_01735 or HFBJIN_10570 or HFBJIN_14935.
- H+ + CO2 + Acetyl-CoA + 2 Reducedferredoxin <=> Pyruvate + CoA + 2 Oxidizedferredoxin in the cytosol. pyruvate ferredoxin oxidoreductase (EC 1.2.7.1, 1.2.7.2), encoded by HFBJIN_07865 or HFBJIN_09570 or HFBJIN_22190.
- 2 H+ + Pyruvate + CoA + FMN => CO2 + Acetyl-CoA + FMNH2 in the cytosol. PDH2 (EC 1.2.7.1, 1.2.7.2), encoded by HFBJIN_07865 or HFBJIN_09570 or HFBJIN_22190.
- CoA + 2-Oxobutyrate + 2 Oxidizedferredoxin => H+ + CO2 + Propionyl-CoA + 2 Reducedferredoxin in the cytosol. 2-oxobutanoate:ferredoxin 2-oxidoreductase (CoA-propionylating) (EC 1.2.7.1, 1.2.7.2), encoded by HFBJIN_07865 or HFBJIN_09570 or HFBJIN_22190.
- NAD + (S)-3-Hydroxyhexadecanoyl-CoA <=> H+ + NADH + 3-Oxopalmitoyl-CoA in the cytosol. (S)-3-Hydroxyhexadecanoyl-CoA:NAD+ oxidoreductase (EC 1.1.1.35), encoded by HFBJIN_01740.
- NAD + (S)-3-Hydroxydodecanoyl-CoA <=> H+ + NADH + 3-Oxododecanoyl-CoA in the cytosol. (S)-3-Hydroxydodecanoyl-CoA:NAD+ oxidoreductase (EC 1.1.1.35), encoded by HFBJIN_01740.
- NAD + (S)-Hydroxydecanoyl-CoA <=> H+ + NADH + 3-Oxodecanoyl-CoA in the cytosol. (S)-Hydroxydecanoyl-CoA:NAD+ oxidoreductase (EC 1.1.1.35), encoded by HFBJIN_01740.
- NAD + (S)-Hydroxyoctanoyl-CoA <=> H+ + NADH + 3-Oxooctanoyl-CoA in the cytosol. (S)-Hydroxyoctanoyl-CoA:NAD+ oxidoreductase (EC 1.1.1.35), encoded by HFBJIN_01740.
- NAD + 3alpha,7alpha,24-Trihydroxy-5beta-cholestanoyl-CoA <=> H+ + NADH + 3alpha,7alpha-Dihydroxy-5beta-24-oxocholestanoyl-CoA in the cytosol. 3alpha,7alpha,24-trihydroxy-5beta-cholestanoyl-CoA:NAD+ oxidoreductase (EC 1.1.1.35), encoded by HFBJIN_01740.
- NAD + 3alpha,7alpha,12alpha,24-Tetrahydroxy-5beta-cholestanoyl-CoA <=> H+ + NADH + 3alpha,7alpha,12alpha-Trihydroxy-5beta-24-oxocholestanoyl-CoA in the cytosol. 3alpha,7alpha,12alpha,24-tetrahydroxy-5beta-cholestanoyl-CoA:NAD+ oxidoreductase (EC 1.1.1.35), encoded by HFBJIN_01740.
- NAD + (24R,25R)-3alpha,7alpha,12alpha,24-Tetrahydroxy-5beta-cholestan-26- oyl-CoA <=> H+ + NADH + 3alpha,7alpha,12alpha-Trihydroxy-5beta-24-oxocholestanoyl-CoA in the cytosol. 3alpha,7alpha,12alpha,24-tetrahydroxy-5beta-cholestanoyl-CoA:NAD+ oxidoreductase (EC 1.1.1.35), encoded by HFBJIN_01740.
- NADP + 6-Hydroxyhexanoate <=> H+ + NADPH + 6-Oxohexanoate in the cytosol. 6-Hydroxyhexanoate:NADP+ oxidoreductase (EC 1.1.1.2), encoded by HFBJIN_09995 or HFBJIN_12605.
- NAD + (Hydroxymethylphenyl)succinyl-CoA <=> H+ + NADH + Benzoylsuccinyl-CoA in the cytosol. (3S)-3-Hydroxyacyl-CoA:NAD+ oxidoreductase (EC 1.1.1.35), encoded by HFBJIN_01740.
- H+ + NADH + 3-Oxoadipyl-CoA => NAD + (3S)-3-Hydroxyadipyl-CoA in the cytosol. (S)-3-hydroxyacyl-CoA:NAD+ oxidoreductase (EC 1.1.1.35), encoded by HFBJIN_01740.
- NAD + (S)-3-Hydroxyacyl-CoA <=> H+ + NADH + 3-Oxoacyl-CoA in the cytosol. (3S)-3-Hydroxyacyl-CoA:NAD+ oxidoreductase (EC 1.1.1.35), encoded by HFBJIN_01740.
- H+ + NADH + 3-Oxotetradecanoyl-CoA => NAD + (S)-3-Hydroxytetradecanoyl-CoA in the cytosol. (S)-3-Hydroxytetradecanoyl-CoA:NAD+ oxidoreductase (EC 1.1.1.35), encoded by HFBJIN_01740.
- NAD + 3-Hydroxy-OPC8-CoA <=> H+ + NADH + 3-Oxo-OPC8-CoA in the cytosol. rxn07680 (EC 1.1.1.35), encoded by HFBJIN_01740.
- NAD + 3-Hydroxy-OPC6-CoA <=> H+ + NADH + 3-Oxo-OPC6-CoA in the cytosol. rxn07684 (EC 1.1.1.35), encoded by HFBJIN_01740.
- NAD + 3-Hydroxy-OPC4-CoA <=> H+ + NADH + 3-Oxo-OPC4-CoA in the cytosol. rxn07688 (EC 1.1.1.35), encoded by HFBJIN_01740.
- NAD + 3-Hydroxy-5-methylhex-4-enoyl-CoA <=> H+ + NADH + 5-Methyl-3-oxo-4-hexenoyl-CoA in the cytosol. 3-hydroxy-5-methylhex-4-enoyl-CoA:NAD+ oxidoreductase (EC 1.1.1.35), encoded by HFBJIN_01740.
- NAD + (S)-3-Hydroxyoctadecanoyl-CoA => H+ + NADH + 3-Oxostearoyl-CoA in the cytosol. 3-hydroxyacyl-CoA dehydrogenase (3-oxooctadecanoyl-CoA) (EC 1.1.1.35), encoded by HFBJIN_01740.
- NAD + (2R)-3-hydroxy-2-methylpropanoate <=> H+ + NADH + (2S)-2-methyl-3-oxopropanoate in the cytosol. 3-Hydroxy-2-methylpropanoate:NAD+ oxidoreductase (EC 1.1.1.35), encoded by HFBJIN_01740.

Subsystem: pyruvate fermentation to butanol I